# Metabolic pathways - Methylobacter sp. S3L5C (part 5 of 7)
KEGG pathway mesl01100
Organism: Methylobacter sp. S3L5C (Prokaryotes > Bacteria > other Gammaproteobacteria > Methylobacter)
Genes are placed on KEGG's reference pathway by orthology. The organism may not use every step.

C10-C20 isoprenoid biosynthesis, bacteria (module M00364, partly present):
1) Dimethylallyl diphosphate + Isopentenyl diphosphate <=> Geranyl diphosphate. Dimethylallyl diphosphate + Isopentenyl diphosphate <=> Diphosphate + Geranyl diphosphate (R01658, EC 2.5.1.1). Catalysed by geranylgeranyl diphosphate synthase, type II: ispA (KKZ03_12925).
2) Geranyl diphosphate + Isopentenyl diphosphate <=> trans,trans-Farnesyl diphosphate. Geranyl diphosphate + Isopentenyl diphosphate <=> Diphosphate + trans,trans-Farnesyl diphosphate (R02003, EC 2.5.1.10). Catalysed by geranylgeranyl diphosphate synthase, type II: ispA.
3) trans,trans-Farnesyl diphosphate + Isopentenyl diphosphate <=> Geranylgeranyl diphosphate. trans,trans-Farnesyl diphosphate + Isopentenyl diphosphate <=> Diphosphate + Geranylgeranyl diphosphate (R02061, EC 2.5.1.29). Catalysed by geranylgeranyl diphosphate synthase, type II: ispA.

Assimilatory nitrate reduction, nitrate => ammonia (module M00531, partly present):
1) Nitrate <=> Nitrite. Nitrite + Acceptor + H2O <=> Nitrate + Reduced acceptor (R00798, EC 1.7.99.-). Catalysed by assimilatory nitrate reductase catalytic subunit: KKZ03_08435.
2) Nitrite <=> Ammonia. Ammonia + 3 NAD+ + 2 H2O <=> Nitrite + 3 NADH + 3 H+ (R00787, EC 1.7.1.15, 1.7.1.4). Catalysed by nitrite reductase (NADH) large subunit: nirB (KKZ03_08470); nitrite reductase (NADH) small subunit: nirD (KKZ03_08475); nitrite reductase [NAD(P)H] large subunit: KKZ03_08440. Alternatively: Ammonia + 3 NADP+ + 2 H2O <=> Nitrite + 3 NADPH + 3 H+ (R00789, EC 1.7.1.4). Catalysed by nitrite reductase [NAD(P)H] large subunit: KKZ03_08440.

Proline metabolism (module M00972, partly present):
1) L-Ornithine <=> L-Glutamate 5-semialdehyde. L-Ornithine + 2-Oxoglutarate <=> L-Glutamate 5-semialdehyde + L-Glutamate (R00667, EC 2.6.1.13). Catalysed by ornithine--oxo-acid transaminase: KKZ03_12970.
2) L-Glutamate 5-semialdehyde <=> (S)-1-Pyrroline-5-carboxylate. L-Glutamate 5-semialdehyde <=> (S)-1-Pyrroline-5-carboxylate + H2O (R03314). Non-enzymatic.
3) (S)-1-Pyrroline-5-carboxylate <=> L-Proline. L-Proline + NAD+ <=> (S)-1-Pyrroline-5-carboxylate + NADH + H+ (R01248, EC 1.5.1.2). Catalysed by pyrroline-5-carboxylate reductase: KKZ03_04800. Alternatively: Reaction R01251 (KKZ03_04800), as in step 4 of module M00015.
4) L-Proline <=> (S)-1-Pyrroline-5-carboxylate. Reaction R01253. No gene is listed for this step.

Guanine ribonucleotide degradation, GMP => Urate (module M00959, partly present):
1) GMP <=> Guanosine. GMP + H2O <=> Guanosine + Orthophosphate (R01227, EC 3.1.3.5, 3.1.3.-). Catalysed by 5'-nucleotidase: KKZ03_17590, KKZ03_17870; 5'/3'-nucleotidase: surE; GMP/IMP 5'-nucleotidase: yrfG.
2) Guanosine <=> Guanine. Guanosine + Orthophosphate <=> Guanine + alpha-D-Ribose 1-phosphate (R02147, EC 2.4.2.1). Catalysed by purine-nucleoside/S-methyl-5'-thioadenosine phosphorylase / adenosine deaminase: KKZ03_02545; purine/pyrimidine-nucleoside phosphorylase: KKZ03_14295.
3) Guanine <=> Xanthine. Guanine + H2O <=> Xanthine + Ammonia (R01676, EC 3.5.4.3). Catalysed by guanine deaminase: KKZ03_04420.
4) Xanthine <=> Urate. Reaction R02103 or R02107. No gene is listed for this step.

Methanofuran biosynthesis (module M00935, partly present):
1) D-Glyceraldehyde 3-phosphate <=> (5-Formylfuran-3-yl)methyl phosphate. (5-Formylfuran-3-yl)methyl phosphate + Orthophosphate + 2 H2O <=> 2 D-Glyceraldehyde 3-phosphate (R10935, EC 4.2.3.153). Catalysed by (5-formylfuran-3-yl)methyl phosphate synthase: KKZ03_10210.
2) (5-Formylfuran-3-yl)methyl phosphate <=> [5-(Aminomethyl)furan-3-yl]methyl phosphate. Reaction R11038. No gene is listed for this step.
3) [5-(Aminomethyl)furan-3-yl]methyl phosphate <=> [5-(Aminomethyl)furan-3-yl]methyl diphosphate. Reaction R11039. No gene is listed for this step.
4) New starting compound: L-Tyrosine <=> Tyramine. Reaction R00736. No gene is listed for this step.
5) Tyramine <=> gamma-Glutamyltyramine. ATP + Tyramine + L-Glutamate <=> ADP + Orthophosphate + gamma-Glutamyltyramine (R10902, EC 6.3.4.24). Catalysed by tyramine---L-glutamate ligase: KKZ03_09110.
6) [5-(Aminomethyl)furan-3-yl]methyl diphosphate + gamma-Glutamyltyramine <=> (4-{4-[2-(gamma-L-Glutamylamino)ethyl]phenoxymethyl}furan-2-yl)methanamine. [5-(Aminomethyl)furan-3-yl]methyl diphosphate + gamma-Glutamyltyramine <=> (4-{4-[2-(gamma-L-Glutamylamino)ethyl]phenoxymethyl}furan-2-yl)methanamine + Diphosphate (R11040, EC 2.5.1.131). Catalysed by (4-(4-[2-(gamma-L-glutamylamino)ethyl]phenoxymethyl)furan-2-yl)methanamine synthase: KKZ03_09115.

Thiamine salvage pathway, HMP/HET => TMP (module M00899, partly present):
1) 5-(2-Hydroxyethyl)-4-methylthiazole <=> 4-Methyl-5-(2-phosphooxyethyl)thiazole. Reaction R04448. No gene is listed for this step.
2) New starting compound: 4-Amino-5-hydroxymethyl-2-methylpyrimidine <=> 4-Amino-2-methyl-5-(phosphooxymethyl)pyrimidine. ATP + 4-Amino-5-hydroxymethyl-2-methylpyrimidine <=> ADP + 4-Amino-2-methyl-5-(phosphooxymethyl)pyrimidine (R03471, EC 2.7.1.49). Catalysed by hydroxymethylpyrimidine/phosphomethylpyrimidine kinase: KKZ03_09845.
3) 4-Amino-2-methyl-5-(phosphooxymethyl)pyrimidine <=> 4-Amino-5-hydroxymethyl-2-methylpyrimidine diphosphate. Reaction R04509 (KKZ03_09845), as in step 7 of module M00895.
4) 4-Amino-5-hydroxymethyl-2-methylpyrimidine diphosphate + 4-Methyl-5-(2-phosphooxyethyl)thiazole <=> Thiamin monophosphate. 4-Amino-5-hydroxymethyl-2-methylpyrimidine diphosphate + 4-Methyl-5-(2-phosphooxyethyl)thiazole <=> Diphosphate + Thiamin monophosphate (R03223, EC 2.5.1.3). Catalysed by thiamine-phosphate pyrophosphorylase: thiE.

UDP-MurNAc biosynthesis, anhMurNAc => UDP-MurNAc (module M00996, partly present):
1) 1,6-Anhydro-N-acetyl-beta-muramate <=> N-Acetylmuramic acid 6-phosphate. Reaction R12755. No gene is listed for this step.
2) N-Acetylmuramic acid 6-phosphate <=> N-Acetylmuramate. N-Acetylmuramic acid 6-phosphate + H2O <=> N-Acetylmuramate + Orthophosphate (R11785, EC 3.1.3.105). Catalysed by N-acetyl-D-muramate 6-phosphate phosphatase: KKZ03_18540.
3) N-Acetylmuramate <=> N-Acetylmuramic acid alpha-1-phosphate. N-Acetylmuramate + ATP <=> N-Acetylmuramic acid alpha-1-phosphate + ADP (R11024, EC 2.7.1.221). Catalysed by N-acetylmuramate 1-kinase: KKZ03_19575.
4) N-Acetylmuramic acid alpha-1-phosphate <=> UDP-N-acetylmuramate. N-Acetylmuramic acid alpha-1-phosphate + UTP <=> UDP-N-acetylmuramate + Diphosphate (R11025, EC 2.7.7.99). Catalysed by N-acetyl-alpha-D-muramate 1-phosphate uridylyltransferase: KKZ03_19570.

Tyrosine biosynthesis, chorismate => arogenate => tyrosine (module M00040, partly present):
1) Chorismate <=> Prephenate (R01715, EC 5.4.99.5). Catalysed by chorismate mutase / prephenate dehydratase: pheA (KKZ03_11160).
2) Prephenate <=> L-Arogenate. Reaction R01731. No gene is listed for this step.
3) L-Arogenate <=> L-Tyrosine. L-Arogenate + NAD+ <=> L-Tyrosine + CO2 + NADH + H+ (R00732, EC 1.3.1.43). Catalysed by cyclohexadieny/prephenate dehydrogenase / 3-phosphoshikimate 1-carboxyvinyltransferase: KKZ03_11170.

Glycogen degradation, glycogen => glucose-6P (module M00855, partly present):
1) Starch <=> D-Glucose 1-phosphate. Starch + Orthophosphate <=> Amylose + D-Glucose 1-phosphate (R02111, EC 2.4.1.1). Catalysed by glycogen phosphorylase: KKZ03_05990, KKZ03_09500, KKZ03_17930; 4-alpha-glucanotransferase: malQ (KKZ03_17080), treY.
2) D-Glucose 1-phosphate <=> D-Glucose 6-phosphate (R08639, EC 5.4.2.2). Catalysed by phosphoglucomutase: KKZ03_02535.

Further reactions:
Obtusifoliol <=> 4alpha-Methyl-5alpha-ergosta-8,14,24(28)-trien-3beta-ol. Obtusifoliol + 3 [Reduced NADPH---hemoprotein reductase] + 3 Oxygen <=> 4alpha-Methyl-5alpha-ergosta-8,14,24(28)-trien-3beta-ol + Formate + 3 [Oxidized NADPH---hemoprotein reductase] + 4 H2O (R05731, EC 1.14.14.154). Catalysed by sterol 14alpha-demethylase: KKZ03_03305.
Propenoyl-CoA <=> Propanoyl-CoA. Propanoyl-CoA + NADP+ <=> Propenoyl-CoA + NADPH + H+ (R00919, EC 1.3.1.-). Catalysed by acrylyl-CoA reductase (NADPH): KKZ03_06115.
(R)-Methylmalonyl-CoA <=> Succinyl-CoA (R00833, EC 5.4.99.2). Catalysed by methylmalonyl-CoA mutase: scpA (KKZ03_10240).
Propanoyl-CoA <=> L-erythro-3-Methylmalyl-CoA. Propanoyl-CoA + Glyoxylate <=> L-erythro-3-Methylmalyl-CoA (R00934, EC 4.1.3.24). Catalysed by malyl-CoA/(S)-citramalyl-CoA lyase: KKZ03_00260.
(3S)-Citramalyl-CoA <=> Acetyl-CoA + Pyruvate (R00237, EC 4.1.3.25). Catalysed by malyl-CoA/(S)-citramalyl-CoA lyase: KKZ03_00260.
trans,trans-Farnesyl diphosphate <=> Presqualene diphosphate. 2 trans,trans-Farnesyl diphosphate <=> Diphosphate + Presqualene diphosphate (R00702, EC 2.5.1.96). Catalysed by 4,4'-diapophytoene synthase: KKZ03_12955.
Lanosterol <=> 4,4-Dimethyl-5alpha-cholesta-8,14,24-trien-3beta-ol. Lanosterol + 3 [Reduced NADPH---hemoprotein reductase] + 3 Oxygen <=> 4,4-Dimethyl-5alpha-cholesta-8,14,24-trien-3beta-ol + Formate + 3 [Oxidized NADPH---hemoprotein reductase] + 4 H2O (R05640, EC 1.14.14.154). Catalysed by sterol 14alpha-demethylase: KKZ03_03305.
2-Oxoglutarate + Acetyl-CoA <=> (R)-2-Hydroxybutane-1,2,4-tricarboxylate. Acetyl-CoA + H2O + 2-Oxoglutarate <=> (R)-2-Hydroxybutane-1,2,4-tricarboxylate + CoA (R00271, EC 2.3.3.14). Catalysed by homocitrate synthase NifV: nifV (KKZ03_16595).
2-Oxoglutarate <=> L-Glutamate. L-Glutamate + NADP+ + H2O <=> 2-Oxoglutarate + Ammonia + NADPH + H+ (R00248, EC 1.4.1.13). Catalysed by glutamate synthase (NADPH) large chain: KKZ03_00825, gltB (KKZ03_02155); glutamate synthase (NADPH) small chain: KKZ03_02150.
trans-Anhydromevalonate 5-phosphate <=> Isopentenyl phosphate. trans-Anhydromevalonate 5-phosphate <=> Isopentenyl phosphate + CO2 (R12895, EC 4.1.1.126). Catalysed by flavin prenyltransferase: KKZ03_02620.
5-Oxopentanoate <=> Glutarate. 5-Oxopentanoate + NAD+ + H2O <=> Glutarate + NADH + H+ (R02401, EC 1.2.1.20). Catalysed by succinate-semialdehyde dehydrogenase / glutarate-semialdehyde dehydrogenase: KKZ03_21035.
Precorrin 2 <=> Precorrin 3A. S-Adenosyl-L-methionine + Precorrin 2 <=> S-Adenosyl-L-homocysteine + Precorrin 3A + H+ (R03948, EC 2.1.1.130). Catalysed by precorrin-2/cobalt-factor-2 C20-methyltransferase: cobI.
Precorrin 4 <=> Precorrin 5. S-Adenosyl-L-methionine + Precorrin 4 <=> S-Adenosyl-L-homocysteine + Precorrin 5 (R05181, EC 2.1.1.133). Catalysed by precorrin-4/cobalt-precorrin-4 C11-methyltransferase: cobM.
Precorrin 8X <=> Hydrogenobyrinate (R05177, EC 5.4.99.61). Catalysed by precorrin-8X/cobalt-precorrin-8 methylmutase: KKZ03_12340.
Hydrogenobyrinate <=> Hydrogenobyrinate a,c diamide. Hydrogenobyrinate + 2 L-Glutamine + 2 ATP + 2 H2O <=> Hydrogenobyrinate a,c diamide + 2 Orthophosphate + 2 L-Glutamate + 2 ADP (R05224, EC 6.3.5.9). Catalysed by cobyrinic acid a,c-diamide synthase: KKZ03_12305.
Hydrogenobyrinate a,c diamide <=> Cob(II)yrinate a,c diamide. Hydrogenobyrinate a,c diamide + Cobalt ion + ATP + H2O <=> Cob(II)yrinate a,c diamide + Orthophosphate + ADP + H+ (R05227, EC 6.6.1.2). Catalysed by cobaltochelatase CobN: KKZ03_12360; cobaltochelatase CobS: KKZ03_13765.
2-Phosphoglycolate <=> Glycolate. 2-Phosphoglycolate + H2O <=> Glycolate + Orthophosphate (R01334, EC 3.1.3.18). Catalysed by phosphoglycolate phosphatase: KKZ03_17200.
Glycolate + Oxygen <=> Glyoxylate + Hydrogen peroxide (R00475, EC 1.1.3.15). Catalysed by glycolate dehydrogenase iron-sulfur subunit: KKZ03_16510.
Glyoxylate + L-Glutamate <=> 2-Oxoglutarate + Glycine. Glycine + 2-Oxoglutarate <=> Glyoxylate + L-Glutamate (R00372, EC 2.6.1.44). Catalysed by alanine-glyoxylate transaminase / serine-glyoxylate transaminase / serine-pyruvate transaminase: KKZ03_00265.
Glyoxylate <=> Glycine. L-Alanine + Glyoxylate <=> Pyruvate + Glycine (R00369, EC 2.6.1.44). Catalysed by alanine-glyoxylate transaminase / serine-glyoxylate transaminase / serine-pyruvate transaminase: KKZ03_00265.
Uridine <=> alpha-D-Ribose 1-phosphate. Uridine + Orthophosphate <=> Uracil + alpha-D-Ribose 1-phosphate (R01876, EC 2.4.2.2). Catalysed by purine/pyrimidine-nucleoside phosphorylase: KKZ03_14295.
D-Ribulose 1-phosphate <=> Glycerone phosphate. D-Ribulose 1-phosphate <=> Glycerone phosphate + Glycolaldehyde (R12696, EC 4.1.2.17). Catalysed by L-fuculose-phosphate aldolase: KKZ03_17775.
Demethylmenaquinol <=> Menaquinol. Demethylmenaquinol + S-Adenosyl-L-methionine <=> Menaquinol + S-Adenosyl-L-homocysteine (R09736, EC 2.1.1.163). Catalysed by demethylmenaquinone methyltransferase / 2-methoxy-6-polyprenyl-1,4-benzoquinol methylase: ubiE.
trans-Cinnamate <=> cis-3-(3-Carboxyethenyl)-3,5-cyclohexadiene-1,2-diol. trans-Cinnamate + Oxygen + NADH + H+ <=> cis-3-(3-Carboxyethenyl)-3,5-cyclohexadiene-1,2-diol + NAD+ (R06783, EC 1.14.12.19). Catalysed by 3-phenylpropionate/trans-cinnamate dioxygenase ferredoxin component: KKZ03_06625.
3,4-Dihydroxy-L-phenylalanine <=> 4,5-seco-Dopa. 3,4-Dihydroxy-L-phenylalanine + Oxygen <=> 4,5-seco-Dopa (R08836, EC 1.13.11.-). Catalysed by 4,5-DOPA dioxygenase extradiol: ygiD (KKZ03_12670).
Coproporphyrin III <=> Fe-coproporphyrin III. Fe-coproporphyrin III + 2 H+ <=> Coproporphyrin III + Fe2+ (R11329, EC 4.99.1.9). Catalysed by protoporphyrin/coproporphyrin ferrochelatase: hemH.
(Z)-But-2-ene-1,2,3-tricarboxylate <=> (2S,3R)-3-Hydroxybutane-1,2,3-tricarboxylate. (2S,3R)-3-Hydroxybutane-1,2,3-tricarboxylate <=> (Z)-But-2-ene-1,2,3-tricarboxylate + H2O (R04425, EC 4.2.1.99). Catalysed by aconitate hydratase 2 / 2-methylisocitrate dehydratase: acnB.
L-Leucine <=> 4-Methyl-2-oxopentanoate. L-Leucine + 2-Oxoglutarate <=> 4-Methyl-2-oxopentanoate + L-Glutamate (R01090, EC 2.6.1.42). Catalysed by branched-chain amino acid aminotransferase: KKZ03_03675.
Oxaloacetate <=> L-Aspartate. L-Aspartate + 2-Oxoglutarate <=> Oxaloacetate + L-Glutamate (R00355, EC 2.6.1.1). Catalysed by aspartate aminotransferase: KKZ03_16805.
CO2 <=> Formylmethanofuran. Formylmethanofuran + 2 Oxidized ferredoxin + H2O <=> Methanofuran + 2 Reduced ferredoxin + CO2 + 2 H+ (R03015, EC 1.2.7.12). Catalysed by formylmethanofuran dehydrogenase subunit A: KKZ03_06765, KKZ03_08415, KKZ03_12110; formylmethanofuran dehydrogenase subunit B: KKZ03_06760; formylmethanofuran dehydrogenase subunit C: KKZ03_06775.
Formylmethanofuran <=> 5-Formyl-5,6,7,8-tetrahydromethanopterin. Formylmethanofuran + 5,6,7,8-Tetrahydromethanopterin <=> Methanofuran + 5-Formyl-5,6,7,8-tetrahydromethanopterin (R03390, EC 2.3.1.101). Catalysed by formylmethanofuran--tetrahydromethanopterin N-formyltransferase: fhcD (KKZ03_06770).
5-Formyl-5,6,7,8-tetrahydromethanopterin <=> 5,10-Methenyltetrahydromethanopterin. 5,10-Methenyltetrahydromethanopterin + H2O <=> 5-Formyl-5,6,7,8-tetrahydromethanopterin + H+ (R03464, EC 3.5.4.27). Catalysed by methenyltetrahydromethanopterin cyclohydrolase: mch (KKZ03_09080).
Anthraniloyl-CoA <=> 2-Methylquinolin-4-ol. Anthraniloyl-CoA + 2 Malonyl-CoA <=> 2-Methylquinolin-4-ol + 3 CO2 + 3 CoA (R12049, EC 2.3.1.-). Catalysed by acyl carrier protein: acpP (KKZ03_06985), KKZ03_10375, KKZ03_10380.
Indoleglycerol phosphate <=> Indole. Indoleglycerol phosphate <=> Indole + D-Glyceraldehyde 3-phosphate (R02340, EC 4.2.1.20). Catalysed by tryptophan synthase alpha chain: trpA; tryptophan synthase beta chain: trpB.
Nitrogen <=> Ammonia. 16 ATP + Nitrogen + 8 Reduced ferredoxin + 8 H+ + 16 H2O <=> 16 Orthophosphate + 16 ADP + 8 Oxidized ferredoxin + 2 Ammonia + Hydrogen (R05185, EC 1.18.6.1). Catalysed by nitrogenase molybdenum-iron protein alpha chain: nifD (KKZ03_16410); nitrogenase iron protein NifH: nifH (KKZ03_16405); nitrogenase molybdenum-iron protein beta chain: nifK (KKZ03_16415).
Ammonia <=> Hydroxylamine. Ammonia + Oxygen + Ubiquinol <=> Hydroxylamine + H2O + Ubiquinone (R00148, EC 1.14.99.39). Catalysed by methane/ammonia monooxygenase subunit B: KKZ03_06645; methane/ammonia monooxygenase subunit C: KKZ03_06635.
Acetate <=> Acetyl phosphate. ATP + Acetate <=> ADP + Acetyl phosphate (R00315, EC 2.7.2.1). Catalysed by acetate kinase: KKZ03_05980.
Acetate <=> Acetyl-CoA. ATP + Acetate + CoA <=> AMP + Diphosphate + Acetyl-CoA (R00235, EC 6.2.1.1). Catalysed by acetyl-CoA synthetase: acs (KKZ03_21230).
L-Gulonate <=> L-Gulono-1,4-lactone. L-Gulono-1,4-lactone + H2O <=> L-Gulonate (R02933, EC 3.1.1.17). Catalysed by gluconolactonase: KKZ03_07670.
5,10-Methylenetetrahydrofolate <=> 5-Methyltetrahydrofolate. 5-Methyltetrahydrofolate + NAD+ <=> 5,10-Methylenetetrahydrofolate + NADH + H+ (R07168, EC 1.5.1.54). Catalysed by methylenetetrahydrofolate reductase (NADH): metF (KKZ03_01790).
L-4-Hydroxyphenylglycine + L-Arginine + L-Serine <=> Nocardicin G. 5 ATP + 3 L-4-Hydroxyphenylglycine + L-Arginine + L-Serine + H2O <=> 5 AMP + 5 Diphosphate + Nocardicin G + L-4-Hydroxyphenylglycyl-L-arginine (R10880). Catalysed by MbtH protein: KKZ03_04940.
Thiamin monophosphate <=> Thiamine. Thiamin monophosphate + H2O <=> Thiamine + Orthophosphate (R02135, EC 3.1.3.1, 3.1.3.100). Catalysed by alkaline phosphatase: KKZ03_04055; ribosome biogenesis GTPase / thiamine phosphate phosphatase: rsgA (KKZ03_15595).
L-Histidine <=> Urocanate. L-Histidine <=> Urocanate + Ammonia (R01168, EC 4.3.1.3). Catalysed by histidine ammonia-lyase: KKZ03_10405.
L-Threonine <=> 2-Oxobutanoate. L-Threonine <=> 2-Oxobutanoate + Ammonia (R00996, EC 4.3.1.19). Catalysed by threonine dehydratase: ilvA (KKZ03_05095).
S-Adenosyl-L-homocysteine <=> S-Ribosyl-L-homocysteine. S-Adenosyl-L-homocysteine + H2O <=> S-Ribosyl-L-homocysteine + Adenine (R00194, EC 3.2.2.9). Catalysed by adenosylhomocysteine nucleosidase: KKZ03_12965.
7,8-Dihydroneopterin 3'-triphosphate <=> 6-Pyruvoyltetrahydropterin. 7,8-Dihydroneopterin 3'-triphosphate <=> 6-Pyruvoyltetrahydropterin + Triphosphate (R04286, EC 4.2.3.12). Catalysed by 6-pyruvoyltetrahydropterin/6-carboxytetrahydropterin synthase: KKZ03_12910.
UDP-N-acetyl-alpha-D-glucosamine <=> UDP-N-acetyl-3-(1-carboxyvinyl)-D-glucosamine. Phosphoenolpyruvate + UDP-N-acetyl-alpha-D-glucosamine <=> UDP-N-acetyl-3-(1-carboxyvinyl)-D-glucosamine + Orthophosphate (R00660, EC 2.5.1.7). Catalysed by UDP-N-acetylglucosamine 1-carboxyvinyltransferase: murA (KKZ03_07870).
Ammonia <=> L-Glutamine. ATP + L-Glutamate + Ammonia <=> ADP + Orthophosphate + L-Glutamine (R00253, EC 6.3.1.2). Catalysed by glutamine synthetase: glnA (KKZ03_08870), KKZ03_16130.
(2R)-3-Sulfolactate <=> 3-Sulfopyruvate. (2R)-3-Sulfolactate + NAD+ <=> 3-Sulfopyruvate + NADH + H+ (R07136, EC 1.1.1.37). Catalysed by malate dehydrogenase: KKZ03_00275.
L-Tyrosine <=> 3-(4-Hydroxyphenyl)pyruvate. L-Tyrosine + 2-Oxoglutarate <=> 3-(4-Hydroxyphenyl)pyruvate + L-Glutamate (R00734, EC 2.6.1.1, 2.6.1.9). Catalysed by aspartate aminotransferase: KKZ03_16805; histidinol-phosphate aminotransferase: KKZ03_07885, KKZ03_11165.
Acetoacetate <=> (R)-3-Hydroxybutanoate. (R)-3-Hydroxybutanoate + NAD+ <=> Acetoacetate + NADH + H+ (R01361, EC 1.1.1.30). Catalysed by 3-hydroxybutyrate dehydrogenase: KKZ03_15105.
L-Serine <=> Pyruvate. L-Serine <=> Pyruvate + Ammonia (R00220, EC 4.3.1.19). Catalysed by threonine dehydratase: ilvA.
8-Amino-7-(carboxyamino)nonanoate <=> Dethiobiotin. 8-Amino-7-(carboxyamino)nonanoate + ATP <=> Dethiobiotin + ADP + Orthophosphate (R12934, EC 6.3.3.3). Catalysed by dethiobiotin synthetase: bioD.
Decaprenol phosphate + UDP-N-acetyl-D-glucosamine <=> GlcNAc-pyrophosphoryldecaprenol. UDP-N-acetyl-D-glucosamine + Decaprenol phosphate <=> UMP + GlcNAc-pyrophosphoryldecaprenol (R12075, EC 2.7.8.35). Catalysed by UDP-GlcNAc:undecaprenyl-phosphate/decaprenyl-phosphate GlcNAc-1-phosphate transferase: KKZ03_19030.
S-Adenosyl-L-homocysteine <=> L-Homocysteine. S-Adenosyl-L-homocysteine + H2O <=> Adenosine + L-Homocysteine (R00192, EC 3.13.2.1). Catalysed by adenosylhomocysteinase: ahcY (KKZ03_01795).
1D-myo-Inositol 3-phosphate <=> myo-Inositol. 1D-myo-Inositol 3-phosphate + H2O <=> myo-Inositol + Orthophosphate (R01187, EC 3.1.3.25). Catalysed by myo-inositol-1(or 4)-monophosphatase: suhB (KKZ03_01265), KKZ03_21270.
L-Arginine <=> Agmatine. L-Arginine <=> Agmatine + CO2 (R00566, EC 4.1.1.19). Catalysed by arginine decarboxylase: speA (KKZ03_09320).
UDP-alpha-D-galactose <=> UDP-glucose. UDP-glucose <=> UDP-alpha-D-galactose (R00291, EC 5.1.3.2). Catalysed by UDP-glucose 4-epimerase: galE (KKZ03_15850).
1-Acyl-sn-glycerol 3-phosphate <=> Phosphatidate. Phosphatidate + CoA <=> 1-Acyl-sn-glycerol 3-phosphate + Acyl-CoA (R02241, EC 2.3.1.51). Catalysed by 1-acyl-sn-glycerol-3-phosphate acyltransferase: KKZ03_13100.
Prephenate <=> Phenylpyruvate. Prephenate <=> Phenylpyruvate + H2O + CO2 (R01373, EC 4.2.1.51). Catalysed by chorismate mutase / prephenate dehydratase: pheA.
Phenylpyruvate <=> L-Phenylalanine. L-Phenylalanine + 2-Oxoglutarate <=> Phenylpyruvate + L-Glutamate (R00694, EC 2.6.1.1, 2.6.1.9). Catalysed by aspartate aminotransferase: KKZ03_16805; histidinol-phosphate aminotransferase: KKZ03_07885, KKZ03_11165.
Prephenate <=> 3-(4-Hydroxyphenyl)pyruvate. Prephenate + NAD+ <=> 3-(4-Hydroxyphenyl)pyruvate + CO2 + NADH + H+ (R01728, EC 1.3.1.12). Catalysed by cyclohexadieny/prephenate dehydrogenase / 3-phosphoshikimate 1-carboxyvinyltransferase: KKZ03_11170.
Succinate semialdehyde <=> Succinate. Succinate semialdehyde + NAD+ + H2O <=> Succinate + NADH + H+ (R00713, EC 1.2.1.16). Catalysed by succinate-semialdehyde dehydrogenase / glutarate-semialdehyde dehydrogenase: KKZ03_21035.
Succinate semialdehyde <=> Succinate. Succinate semialdehyde + NADP+ + H2O <=> Succinate + NADPH + H+ (R00714, EC 1.2.1.16, 1.2.1.79). Catalysed by succinate-semialdehyde dehydrogenase / glutarate-semialdehyde dehydrogenase: KKZ03_21035.
Siroheme <=> 12,18-Didecarboxysiroheme. Siroheme <=> 12,18-Didecarboxysiroheme + 2 CO2 (R12000, EC 4.1.1.111). Catalysed by siroheme decarboxylase: KKZ03_10945, KKZ03_10950, KKZ03_10955, KKZ03_10960.
L-Arogenate <=> L-Phenylalanine. L-Arogenate <=> L-Phenylalanine + H2O + CO2 (R00691, EC 4.2.1.51). Catalysed by chorismate mutase / prephenate dehydratase: pheA.
UDP-glucuronate <=> UDP-D-xylose. UDP-glucuronate <=> UDP-D-xylose + CO2 (R01384, EC 4.1.1.35). Catalysed by UDP-glucuronate decarboxylase: KKZ03_15145.
L-Ornithine <=> Putrescine. L-Ornithine <=> Putrescine + CO2 (R00670, EC 4.1.1.17). Catalysed by ornithine decarboxylase: KKZ03_08780.
Ubiquinone + NADH + H+ => Ubiquinol + NAD+. Ubiquinone + NADH + H+ + 4 H+ <=> Ubiquinol + NAD+ + 4 H+ (R11945, EC 7.1.1.2). Catalysed by NADH-quinone oxidoreductase subunit M: KKZ03_06565, KKZ03_06570, KKZ03_06585.
D-Ribose 5-phosphate <=> 5-Phospho-alpha-D-ribose 1-diphosphate. ATP + D-Ribose 5-phosphate <=> AMP + 5-Phospho-alpha-D-ribose 1-diphosphate (R01049, EC 2.7.6.1). Catalysed by ribose-phosphate pyrophosphokinase: KKZ03_03215.
Thiosulfate <=> Sulfate. Thiosulfate + 5 H2O + 8 Ferricytochrome c <=> 2 Sulfate + 8 Ferrocytochrome c + 10 H+ (R10151). Catalysed by S-sulfosulfanyl-L-cysteine sulfohydrolase: KKZ03_08270.
2-Oxoadipate <=> Glutaryl-CoA. 2-Oxoadipate + CoA + NAD+ <=> Glutaryl-CoA + CO2 + NADH + H+ (R01933, EC 1.2.1.-). Catalysed by dihydrolipoyl dehydrogenase: lpdA; 2-oxoglutarate dehydrogenase E2 component (dihydrolipoamide succinyltransferase): odhB.
Presqualene diphosphate <=> 4,4'-Diapophytoene. Presqualene diphosphate <=> 4,4'-Diapophytoene + Diphosphate (R09793, EC 2.5.1.96). Catalysed by 4,4'-diapophytoene synthase: KKZ03_12955.
6-Deoxy-6-sulfo-D-fructose <=> 6-Deoxy-6-sulfo-D-fructose 1-phosphate. ATP + 6-Deoxy-6-sulfo-D-fructose <=> ADP + 6-Deoxy-6-sulfo-D-fructose 1-phosphate (R10970, EC 2.7.1.184). Catalysed by sulfofructose kinase: KKZ03_00360.
Malonyl-[acyl-carrier protein] + Hexadecanoyl-[acp] <=> 3-Oxostearoyl-[acp]. Hexadecanoyl-[acp] + Malonyl-[acyl-carrier protein] <=> 3-Oxostearoyl-[acp] + Acyl-carrier protein + CO2 (R07762, EC 2.3.1.179, 2.3.1.41). Catalysed by 3-oxoacyl-[acyl-carrier-protein] synthase I: fabB, KKZ03_10345; 3-oxoacyl-[acyl-carrier-protein] synthase II: fabF, KKZ03_10330.
3-Oxostearoyl-[acp] <=> (3R)-3-Hydroxyoctadecanoyl-[acyl-carrier protein]. 3-Oxostearoyl-[acp] + NADPH + H+ <=> (3R)-3-Hydroxyoctadecanoyl-[acyl-carrier protein] + NADP+ (R07763, EC 1.1.1.100). Catalysed by 3-oxoacyl-[acyl-carrier protein] reductase: fabG, KKZ03_12870.
(3R)-3-Hydroxyoctadecanoyl-[acyl-carrier protein] <=> (2E)-Octadecenoyl-[acp]. (3R)-3-Hydroxyoctadecanoyl-[acyl-carrier protein] <=> (2E)-Octadecenoyl-[acp] + H2O (R07764, EC 2.3.1.-, 4.2.1.-). Catalysed by 3-hydroxyacyl-[acyl-carrier-protein] dehydratase: fabZ.
(2E)-Octadecenoyl-[acp] <=> Octadecanoyl-[acyl-carrier protein]. (2E)-Octadecenoyl-[acp] + NADH + H+ <=> Octadecanoyl-[acyl-carrier protein] + NAD+ (R07765, EC 1.3.1.9). Catalysed by enoyl-[acyl-carrier protein] reductase I: KKZ03_11325.
Retinol <=> Retinal. Retinol + NAD+ <=> Retinal + NADH + H+ (R02124, EC 1.1.1.1). Catalysed by S-(hydroxymethyl)glutathione dehydrogenase / alcohol dehydrogenase: KKZ03_00245.
CoA <=> Acyl-carrier protein. CoA + Apo-[acyl-carrier protein] <=> Adenosine 3',5'-bisphosphate + Acyl-carrier protein (R01625, EC 2.7.8.-). Catalysed by 4'-phosphopantetheinyl transferase: KKZ03_04945, KKZ03_14580.
Pantetheine 4'-phosphate <=> Dephospho-CoA. Dephospho-CoA + H2O <=> Pantetheine 4'-phosphate + AMP (R03036, EC 3.6.1.9). Catalysed by nucleoside triphosphate diphosphatase: mazG (KKZ03_17630).
Propanoyl-CoA <=> (S)-Methylmalonyl-CoA. (S)-Methylmalonyl-CoA <=> Propanoyl-CoA + CO2 (R00923, EC 4.1.1.-). Catalysed by methylmalonyl-CoA decarboxylase: scpB (KKZ03_10250).
Propanoyl-CoA <=> Succinyl-CoA. Propanoyl-CoA + Succinate <=> Succinyl-CoA + Propanoate (R11773, EC 2.8.3.27). Catalysed by propionyl-CoA:succinyl-CoA transferase: KKZ03_10255.
2,5-Dichloro-4-oxohex-2-enedioate <=> 2,5-Dichloro-carboxymethylenebut-2-en-4-olide. 2,5-Dichloro-carboxymethylenebut-2-en-4-olide + H2O <=> 2,5-Dichloro-4-oxohex-2-enedioate (R06835, EC 3.1.1.45). Catalysed by carboxymethylenebutenolidase: KKZ03_07665.
L-Glutamate <=> L-Glutamine. L-Glutamine + H2O <=> L-Glutamate + Ammonia (R00256, EC 6.3.5.5). Catalysed by carbamoyl-phosphate synthase large subunit: carB; carbamoyl-phosphate synthase small subunit: carA.
L-Glutamate <=> D-Glutamate (R00260, EC 5.1.1.3). Catalysed by glutamate racemase: murI (KKZ03_17745).
2-Oxoglutarate <=> L-Glutamate. 2 L-Glutamate + NADP+ <=> L-Glutamine + 2-Oxoglutarate + NADPH + H+ (R00114, EC 1.4.1.13). Catalysed by glutamate synthase (NADPH) large chain: KKZ03_00825, gltB; glutamate synthase (NADPH) small chain: KKZ03_02150.
2-Oxoglutarate <=> L-Glutamate. L-Glutamate + NAD+ + H2O <=> 2-Oxoglutarate + Ammonia + NADH + H+ (R00243, EC 1.4.1.2). Catalysed by glutamate dehydrogenase: KKZ03_11770.
(4R)-4-Hydroxy-2-oxoglutarate <=> L-erythro-4-Hydroxyglutamate. L-erythro-4-Hydroxyglutamate + 2-Oxoglutarate <=> (4R)-4-Hydroxy-2-oxoglutarate + L-Glutamate (R05052, EC 2.6.1.1). Catalysed by aspartate aminotransferase: KKZ03_16805.
Glyoxylate <=> Glycolate. Glycolate + Acceptor <=> Glyoxylate + Reduced acceptor (R00476, EC 1.1.99.14). Catalysed by glycolate dehydrogenase iron-sulfur subunit: KKZ03_16510.
L-Serine + Glyoxylate <=> Glycine + Hydroxypyruvate. L-Serine + Pyruvate <=> Hydroxypyruvate + L-Alanine (R00585, EC 2.6.1.51). Catalysed by alanine-glyoxylate transaminase / serine-glyoxylate transaminase / serine-pyruvate transaminase: KKZ03_00265.
Hydroxypyruvate <=> 2-Hydroxy-3-oxopropanoate (R01394, EC 5.3.1.22). Catalysed by hydroxypyruvate isomerase: KKZ03_06945.
Ammonia <=> Hydroxylamine. Ammonia + NAD+ + H2O <=> Hydroxylamine + NADH + H+ (R00143, EC 1.7.99.1). Catalysed by hydroxylamine reductase: hcp (KKZ03_13725).
Acetate <=> Acetyl adenylate. ATP + Acetate <=> Diphosphate + Acetyl adenylate (R00316, EC 6.2.1.1). Catalysed by acetyl-CoA synthetase: acs.
Acetyl adenylate <=> Acetyl-CoA. Acetyl adenylate + CoA <=> AMP + Acetyl-CoA (R00236, EC 6.2.1.1). Catalysed by acetyl-CoA synthetase: acs.
Acetyl phosphate <=> Acetate. Acetyl phosphate + H2O <=> Acetate + Orthophosphate (R00317, EC 3.6.1.7). Catalysed by acylphosphatase: KKZ03_16895.
L-Cysteate <=> 3-Sulfopyruvate. L-Cysteate + 2-Oxoglutarate <=> 3-Sulfopyruvate + L-Glutamate (R02433, EC 2.6.1.1). Catalysed by aspartate aminotransferase: KKZ03_16805.
D-Alanine <=> D-Alanyl-D-alanine. ATP + 2 D-Alanine <=> ADP + Orthophosphate + D-Alanyl-D-alanine (R01150, EC 6.3.2.4). Catalysed by D-alanine-D-alanine ligase: KKZ03_07280.
Pyruvate <=> Mercaptopyruvate. Mercaptopyruvate + Thioredoxin <=> Hydrogen sulfide + Pyruvate + Thioredoxin disulfide (R03105, EC 2.8.1.2). Catalysed by thiosulfate/3-mercaptopyruvate sulfurtransferase: KKZ03_10815.
D-Cysteine <=> Pyruvate. D-Cysteine + H2O <=> Hydrogen sulfide + Ammonia + Pyruvate (R01874, EC 4.4.1.15). Catalysed by D-cysteine desulfhydrase: KKZ03_10170.
